Lactobacillus ruminis strain DPC 6830 (Tjmoutinho/Lactobacillus), a genome-scale metabolic model of Ligilactobacillus ruminis: subsystems with one or two reactions
The model file names no subsystems; reactions are grouped by the subsystem or pathway that their identifiers have in BiGG, VMH, KEGG or MetaCyc, so a group may be only a fragment of its pathway.

Biosynthesis of siderophore group nonribosomal peptides
- H2O + Isochorismate → Pyruvate + 2,3-Dihydroxy-2,3-dihydrobenzoate in the cytosol. Isochorismate pyruvate-hydrolase (EC 3.3.2.1), encoded by 1623_._11_._peg_._837.

Limonene and pinene degradation
- H2O + NAD + trans-2-Methyl-5-isopropylhexa-2,5-dienal ⇌ NADH + 2 H+ + trans-2-Methyl-5-isopropylhexa-2,5-dienoic acid in the cytosol. trans-2-Methyl-5-isopropylhexa-2,5-dienal dehydrogenase (EC 1.2.1.-), encoded by 1623_._11_._peg_._1458.
- H2O + NAD + cis-2-Methyl-5-isopropylhexa-2,5-dienal ⇌ NADH + 2 H+ + cis-2-Methyl-5-isopropylhexa-2,5-dienoic acid in the cytosol. cis-2-Methyl-5-isopropylhexa-2,5-dienal dehydrogenase (EC 1.2.1.-), encoded by 1623_._11_._peg_._1458.

S-adenosyl-L-methionine cycle I
- S-Ribosylhomocysteine → Homocysteine + 4-5-dihydroxy-2-3-pentanedione in the cytosol. S-ribosylhomocysteine lyase (EC 4.4.1.21), encoded by 1623_._11_._peg_._491.

superpathway of purines degradation in plants
- H2O + H+ + Guanosine ⇌ NH3 + Xanthosine in the cytosol. Guanosine aminohydrolase (EC 3.5.4.15), encoded by 1623_._11_._peg_._453.

(aminomethyl)phosphonate degradation
- H2O + PPi → 2 Phosphate + H+ in the cytosol. diphosphate phosphohydrolase (EC 3.6.1.1), encoded by 1623_._11_._peg_._318.

beta-Alanine metabolism
- H2O + N-Acetyl-beta-alanine ⇌ Acetate + beta-Alanine in the cytosol. N-Acetyl-beta-alanine amidohydrolase (EC 3.5.1.21), encoded by 1623_._11_._peg_._1032.
- beta-Alanyl-CoA ⇌ NH3 + Acrylyl-CoA in the cytosol. beta-alanyl-CoA ammonia-lyase (acryloyl-CoA-forming) (EC 4.3.1.6), encoded by 1623_._11_._peg_._1795.

Phosphonate and phosphinate metabolism
- CTP + Ciliatine ⇌ PPi + H+ + CMPciliatine in the cytosol. CTP:ethanolamine-phosphate cytidylyltransferase (EC 2.7.7.14), encoded by 1623_._11_._peg_._613.

Taurine and hypotaurine metabolism
- ATP + Acetate ⇌ ADP + Acetylphosphate in the cytosol. ATP:acetate phosphotransferase (EC 2.7.2.1, 2.7.2.15), encoded by 1623_._11_._peg_._2101 or 1623_._11_._peg_._928.
- Phosphate + Acetyl-CoA ⇌ CoA + Acetylphosphate in the cytosol. acetyl-CoA:phosphate acetyltransferase (EC 2.3.1.8), encoded by 1623_._11_._peg_._466.

Inositol phosphate metabolism
- H2O + Inositol 1-phosphate → Phosphate + L-Inositol in the cytosol. 1D-myo-Inositol 1-phosphate phosphohydrolase (EC 3.1.3.25), encoded by 1623_._11_._peg_._738.
- H2O + Inositol 4-phosphate → Phosphate + L-Inositol in the cytosol. 1D-myo-Inositol 4-phosphate phosphohydrolase (EC 3.1.3.25), encoded by 1623_._11_._peg_._738.

pyruvate fermentation to opines
- H2O + NAD + beta-Alanopine ⇌ NADH + Pyruvate + H+ + beta-Alanine in the cytosol. N-(D-1-carboxyethyl)-beta-alanine:NAD+ oxidoreductase (beta-alanine-forming) (EC 1.5.1.26), encoded by 1623_._11_._peg_._270.

L-proline biosynthesis II (from arginine)
- H2O + 2 H+ + Citrulline ⇌ CO2 + NH3 + Ornithine in the cytosol. L-Citrulline N5-carbamoyldihydrolase (EC 3.5.1.20), encoded by 1623_._11_._peg_._1065.

poly(ribitol phosphate) wall teichoic acid biosynthesis I (B. subtilis)
- UDP-N-acetyl-D-mannosamine + Undecaprenyl diphospho N-acetyl-glucosamine ⇌ UDP + N-Acetyl-beta-D-mannosaminyl-1,4-N-acetyl-D- glucosaminyldiphosphoundecaprenol in the cytosol. UDP-N-acetyl-D-mannosamine:N-acetyl-beta-D-glucosaminyldiphosphoundecaprenol beta-1,4-N-acetylmannosaminyltransferase (EC 2.4.1.187), encoded by 1623_._11_._peg_._1036.

fructan biosynthesis
- 2 Sucrose ⇌ D-Glucose + 1F-beta-D-Fructosylsucrose in the cytosol. sucrose:sucrose 1'-beta-D-fructosyltransferase (EC 2.4.1.99), encoded by 1623_._11_._peg_._1362.

glycerol degradation I
- Glycerol [cytosol] ⇌ Glycerol [extracellular]. glycerol transport in/out via diffusion reversible, encoded by 1623_._11_._peg_._1306.

citrate lyase activation
- ATP + Dephospho-CoA ⇌ Adenine + 2'-(5''-triphosphoribosyl)-3'-dephospho-CoA in the cytosol. ATP:3'-dephospho-CoA 5-triphosphoribosyltransferase (EC 2.4.2.52, 2.7.8.25), encoded by 1623_._11_._peg_._1007.

Clavulanic acid biosynthesis
- L-Arginine + Glyceraldehyde3-phosphate ⇌ Phosphate + H+ + L-N2-(2-Carboxyethyl)arginine in the cytosol. rxn03762 (EC 2.5.1.66), encoded by 1623_._11_._peg_._1745 or 1623_._11_._peg_._997.

Riboflavin metabolism
- ATP + Riboflavin ⇌ ADP + FMN + H+ in the cytosol. ATP:riboflavin 5'-phosphotransferase (EC 2.7.1.26), encoded by 1623_._11_._peg_._238 and 1623_._11_._peg_._238.
- ATP + FMN → PPi + FAD in the cytosol. ATP:FMN adenylyltransferase (EC 2.7.7.2), encoded by 1623_._11_._peg_._238 and 1623_._11_._peg_._238.

Aminobenzoate degradation
- H2O + Benzamide → NH3 + Benzoate in the cytosol. Acylamide aminohydrolase (EC 3.5.1.4), encoded by 1623_._11_._peg_._1559.
- H+ + 4-Hydroxybenzoate ⇌ CO2 + Phenol in the cytosol. 4-hydroxybenzoate carboxy-lyase (phenol-forming) (EC 4.1.1.61), encoded by 1623_._11_._peg_._1499.

Synthesis and degradation of ketone bodies
- H2O + Acetyl-CoA + Acetoacetyl-CoA → CoA + H+ + HMG-CoA in the cytosol. acetyl-CoA:acetoacetyl-CoA C-acetyltransferase (thioester-hydrolysing, carboxymethyl-forming) (EC 2.3.3.10, 4.1.3.5), encoded by 1623_._11_._peg_._589.

Ether lipid metabolism
- CMP + 2 H+ + Plasmenylethanolamine ⇌ CDPethanolamine + 1-Alkenyl-2-acylglycerol in the cytosol. rxn07261 (EC 2.7.8.1), encoded by 1623_._11_._peg_._708.
- CDPethanolamine + 1-Alkyl-2-acylglycerol ⇌ CMP + 2 H+ + 1-Alkyl-2-acylglycerophosphoethanolamine in the cytosol. CDPethanolamine:1-alkyl-2-acylglycerol ethanolaminephosphotransferase (EC 2.7.8.1), encoded by 1623_._11_._peg_._708.

succinoglycan biosynthesis
- UDP-galactose + Undecaprenylphosphate ⇌ UMP + alpha-D-Galactosyl-diphosphoundecaprenol in the cytosol. UDP galactose:undecaprenyl-phosphate galactose phosphotransferase (EC 2.7.8.6), encoded by 1623_._11_._peg_._1088 or 1623_._11_._peg_._550.

Polycyclic aromatic hydrocarbon degradation
- H2O + NAD + 1-Hydroxy-2-naphthaldehyde ⇌ NADH + 2 H+ + 1-Hydroxy-2-naphthoate in the cytosol. rxn03921 (EC 1.2.1.-), encoded by 1623_._11_._peg_._1458.
- H2O + NAD + o-Formylbenzoic acid ⇌ NADH + 2 H+ + Phthalate in the cytosol. 2-formylbenzoate:NAD+ oxidoreductase (EC 1.2.1.78), encoded by 1623_._11_._peg_._1458.

Lysine degradation
- 2-Oxo-6-aminocaproate → H2O + H+ + delta1-Piperideine-2-carboxylate in the cytosol. 6-Amino-2-oxohexanoate cyclation, no gene assigned.
- H2O + NADP + Lysopine ⇌ NADPH + Pyruvate + L-Lysine + H+ in the cytosol. N2-(D-1-carboxylethyl)-L-lysine:NADP+ oxidoreductase (L-lysine-forming) (EC 1.5.1.16), encoded by 1623_._11_._peg_._1031.

Chloroalkane and chloroalkene degradation
- NAD + trans-3-Chloro-2-propene-1-ol ⇌ NADH + H+ + 3-Chloroallyl aldehyde in the cytosol. trans-3-Chloro-2-propene-1-ol:NAD+ oxidoreductase (EC 1.1.1.1), encoded by 1623_._11_._peg_._1573 or 1623_._11_._peg_._1949 or 1623_._11_._peg_._655.
- NAD + cis-3-Chloro-2-propene-1-ol ⇌ NADH + H+ + cis-3-Chloroallyl aldehyde in the cytosol. cis-3-Chloro-2-propene-1-ol:NAD+ oxidoreductase (EC 1.1.1.1), encoded by 1623_._11_._peg_._1573 or 1623_._11_._peg_._1949 or 1623_._11_._peg_._655.

Flavone and flavonol biosynthesis
- S-Adenosyl-L-methionine + Apigenin ⇌ S-Adenosyl-homocysteine + H+ + Acacetin in the cytosol. S-Adenosyl-L-methionine:5,7,4'-trihydroxyflavone 4'-O-methyltransferase (EC 2.1.1.75), encoded by 1623_._11_._peg_._1279.

Butanoate metabolism
- ACTN ⇌ (S)-Acetoin in the cytosol. (R)-Acetoin racemase (EC 5.1.2.4), encoded by 1623_._11_._peg_._792.

rubber biosynthesis
- Isopentenyldiphosphate + Farnesyldiphosphate → PPi + H+ + trans,trans,cis-Geranylgeranyl diphosphate in the cytosol. Farnesyl diphosphate:Isopentenyl diphosphate farnesyl cistransferase (EC 2.5.1.-), encoded by 1623_._11_._peg_._184.

Nitrogen metabolism
- H2O + NADP + Nitrite ⇌ NADPH + H+ + Nitrate in the cytosol. nitrite:NADP+ oxidoreductase (EC 1.7.1.2, 1.7.1.3), encoded by 1623_._11_._peg_._1521.

sophoraflavanone G biosynthesis
- DMAPP + Leachianone G ⇌ PPi + H+ + Sophoraflavanone G in the cytosol. dimethylallyl-diphosphate:leachianone-G 2''-dimethylallyltransferase (EC 2.5.1.71), encoded by 1623_._11_._peg_._774.

Polyketide sugar unit biosynthesis
- dTDP-4-oxo-2,6-dideoxy-D-glucose ⇌ dTDP-4-oxo-2,6-dideoxy-L-mannose in the cytosol. dTDP-4-oxo-2,6-dideoxy-D-glucose 3,5-epimerase (EC 5.1.3.-), encoded by 1623_._11_._peg_._1094.

Fatty Acid Degradation
- NAD + 1-Alcohol ⇌ NADH + H+ + RCHO in the cytosol. primary_alcohol:NAD+ oxidoreductase (EC 1.1.1.1, 1.1.1.71), encoded by 1623_._11_._peg_._1573 or 1623_._11_._peg_._1949 or 1623_._11_._peg_._655.
- 2 Acetyl-CoA → CoA + Acetoacetyl-CoA in the cytosol. Acetyl-CoA:acetyl-CoA C-acetyltransferase (EC 2.3.1.9), no gene assigned.

heterolactic fermentation
- NAD + 6-Phospho-D-gluconate ⇌ NADH + CO2 + D-Ribulose5-phosphate in the cytosol. rxn11040 (EC 1.1.1.343, 1.1.1.44), encoded by 1623_._11_._peg_._761.

ATP biosynthesis
- ADP [cytosol] + Phosphate [cytosol] + 4 H+ [extracellular] ⇌ H2O [cytosol] + ATP [cytosol] + 3 H+ [cytosol]. F(1)-ATPase (EC 3.6.3.14, 7.1.2.2), encoded by 1623_._11_._peg_._1000 and 1623_._11_._peg_._1001 and 1623_._11_._peg_._1002 and 1623_._11_._peg_._1003 and 1623_._11_._peg_._999.

D-Alanine metabolism
- L-Alanine ⇌ D-Alanine in the cytosol. alanine racemase (EC 5.1.1.1), encoded by 1623_._11_._peg_._1162.
- ATP + 2 D-Alanine → ADP + Phosphate + H+ + Ala-Ala in the cytosol. D-AlanineD-Alanine ligase (ADP-forming) (EC 6.3.2.4), no gene assigned.

Caprolactam degradation
- H2O + O2 + Cyclohexanamine ⇌ NH3 + H2O2 + Cyclohexanone in the cytosol. Cyclohexylamine:oxygen oxidoreductase (deaminating) (EC 1.4.3.12), encoded by 1623_._11_._peg_._1982.

Lipopolysaccharide biosynthesis
- CTP + KDO → PPi + H+ + CMP-KDO in the cytosol. CTP:3-deoxy-D-manno-octulosonate cytidylyltransferase (EC 2.7.7.38), encoded by 1623_._11_._peg_._185.

superpathway of methylglyoxal degradation
- D-Lactate + Ubiquinone-8 → Pyruvate + Ubiquinol-8 in the cytosol. D-lactate dehydrogenase (EC 1.1.-.-, 1.1.2.4, 1.1.5.-), encoded by 1623_._11_._peg_._56.

dibenzothiophene desulfurization
- H2O + 2'-Hydroxybiphenyl-2-sulfinate ⇌ Sulfite + 2-Biphenylol in the cytosol. 2'-hydroxybiphenyl-2-sulfinate sulfohydrolase (EC 3.13.1.3), encoded by 1623_._11_._peg_._1237.

lactose degradation II
- H2O + 3-Ketolactose ⇌ beta-D-Glucose + 3-Keto-beta-D-galactose in the cytosol. 3-Ketolactose galactohydrolase (EC 3.2.1.23), encoded by 1623_._11_._peg_._558.

Carotenoid biosynthesis
- Violaxanthin ⇌ Neoxanthin in the cytosol. violaxanthin-neoxanthin isomerase (epoxide-opening) (EC 5.3.99.9), encoded by 1623_._11_._peg_._1017 or 1623_._11_._peg_._1051 or 1623_._11_._peg_._117 or 1623_._11_._peg_._636 or 1623_._11_._peg_._865.
- 9'-cis-Neoxanthin ⇌ 9-cis-Violaxanthin in the cytosol. violaxanthin-neoxanthin isomerase (epoxide-opening) (EC 5.3.99.9), encoded by 1623_._11_._peg_._1017 or 1623_._11_._peg_._1051 or 1623_._11_._peg_._117 or 1623_._11_._peg_._636 or 1623_._11_._peg_._865.

Cyanoamino acid metabolism
- (Z)-Phenylacetaldehyde oxime ⇌ H2O + Benzyl cyanide in the cytosol. (Z)-phenylacetaldehyde-oxime hydro-lyase (EC 4.99.1.7), encoded by 1623_._11_._peg_._1162.

Metabolism of xenobiotics by cytochrome P450
- NADH + H+ + Chloral hydrate ⇌ H2O + NAD + Trichloroethanol in the cytosol. Trichloroethanol:NAD+ oxidoreductase (EC 1.1.1.1), encoded by 1623_._11_._peg_._1573 or 1623_._11_._peg_._1949 or 1623_._11_._peg_._655.

Glycosphingolipid biosynthesis - ganglio series
- CMP-N-acetylneuraminate + GM3 ⇌ CMP + H+ + GD3 in the cytosol. CMP-N-acetylneuraminate:alpha-N-acetylneuraminyl-2,3-beta-D-galactoside alpha-2,8-N-acetylneuraminyltransferase (EC 2.4.99.8), encoded by 1623_._11_._peg_._75.
- H2O + GM1 ⇌ Galactose + GM2 in the cytosol. D-Galactosyl-N-acetyl-D-galactosaminyl-(N-acetylneuraminyl)-D- galactosyl-D-glucosylceramide galactohydrolase (EC 3.2.1.23), encoded by 1623_._11_._peg_._558.

Benzoate degradation
- H+ + 4-Carboxymuconolactone → CO2 + 3-oxoadipate-enol-lactone in the cytosol. 4-Carboxymuconolactone carboxy-lyase (EC 4.1.1.44), encoded by 1623_._11_._peg_._1646.

L-lysine biosynthesis V
- NADPH + H+ + N2-Acetyl-L-aminoadipyl-delta-phosphate → NADP + Phosphate + N2-Acetyl-L-aminoadipate semialdehyde in the cytosol. rxn04658 (EC 1.2.1.-), encoded by 1623_._11_._peg_._1458.

Sesquiterpenoid and triterpenoid biosynthesis
- Farnesyldiphosphate ⇌ PPi + H+ + alpha-Farnesene in the cytosol. (2E,6E)-farnesyl-diphosphate lyase [(3E,6E)-alpha-farnesene-forming] (EC 4.2.3.46), encoded by 1623_._11_._peg_._2206.

Drug metabolism - other enzymes
- PRPP + 5-FU ⇌ PPi + 5-Fluorouridine monophosphate in the cytosol. 5-fluorouridine monophosphate:diphosphate phospho-alpha-D-ribosyl-transferase (EC 2.4.2.10), encoded by 1623_._11_._peg_._1475.
- H2O + H+ + 5'-Deoxy-5-fluorocytidine ⇌ NH3 + Doxifluridine in the cytosol. 5'-deoxy-5-fluorocytidine aminohydrolase (EC 3.5.4.5), encoded by 1623_._11_._peg_._72.

Styrene degradation
- H2O + Acrylamide → NH3 + Acrylate in the cytosol. AMID5 (EC 3.5.1.4), encoded by 1623_._11_._peg_._1559.

C5-Branched dibasic acid metabolism
- CO2 + 2-Oxobutyrate ⇌ H+ + Methyloxaloacetate in the cytosol. methyloxaloacetate carboxy-lyase (2-oxobutanoate-forming) (EC 4.1.1.3), encoded by 1623_._11_._peg_._348.

Tyrosine metabolism
- NAD + 3,4-Dihydroxyphenylethyleneglycol ⇌ NADH + H+ + 3,4-Dihydroxymandelaldehyde in the cytosol. 3,4-Dihydroxyphenylethyleneglycol:NAD+ oxidoreductase (EC 1.1.1.1), encoded by 1623_._11_._peg_._1573 or 1623_._11_._peg_._1949 or 1623_._11_._peg_._655.
- H2O + L-Tyrosine → NH3 + Pyruvate + Phenol in the cytosol. L-tyrosine phenol-lyase (deaminating; pyruvate-forming) (EC 4.1.99.2), no gene assigned.

sedoheptulose bisphosphate bypass
- ATP + Sedoheptulose7-phosphate ⇌ ADP + H+ + Sedoheptulose 1,7-bisphosphate in the cytosol. ATP:Sedoheptulose 7-phosphate 1-phosphotransferase (EC 2.7.1.11), encoded by 1623_._11_._peg_._59 or (1623_._11_._peg_._1345 or 1623_._11_._peg_._1488).

pentose phosphate pathway (oxidative branch) I
- NADP + D-glucose-6-phosphate ⇌ NADPH + H+ + 6-phospho-D-glucono-1-5-lactone in the cytosol. D-glucose-6-phosphate:NADP+ 1-oxidoreductase (EC 1.1.1.363, 1.1.1.49), encoded by 1623_._11_._peg_._2129.

2'-deoxymugineic acid phytosiderophore biosynthesis
- 3 S-Adenosyl-L-methionine ⇌ 4 H+ + 3 5-Methylthioadenosine + Nicotianamine in the cytosol. S-adenosyl-L-methionine:S-adenosyl-L-methionine 3-amino-3-carboxypropyltransferase (EC 2.5.1.43), encoded by 1623_._11_._peg_._536.

superpathway of pentose and pentitol degradation
- D-Arabinonate ⇌ H2O + 2-Dehydro-3-deoxy-D-xylonate in the cytosol. D-Arabinonate hydro-lyase (EC 4.2.1.5), encoded by 1623_._11_._peg_._1168.

L-isoleucine degradation I
- NAD + CoA + 3MOP → NADH + CO2 + 2-Methylbutyryl-CoA in the cytosol. (S)-3-methyl-2-oxopentanoate:NAD+ 2-oxidoreductase (CoA-methylbutanoylating) (EC 1.2.1.-, 1.2.1.25), no gene assigned.

enterobacterial common antigen biosynthesis
- UDP-N-acetylglucosamine + Undecaprenylphosphate → UMP + Undecaprenyl diphospho N-acetyl-glucosamine in the cytosol. UDP-N-acetyl-D-glucosamine:undecaprenyl-phosphate N-acetyl-D-glucosamine phosphotransferase (EC 2.7.8.33), no gene assigned.

superpathway of chorismate metabolism
- 1-4-Dihydroxy-2-naphthoate + Farnesylfarnesylgeraniol → CO2 + PPi + 2-Demethylmenaquinol 8 in the cytosol. 1,4-dihydroxy-2-naphthoate octaprenyltransferase (EC 2.5.1.74), no gene assigned.

L-leucine degradation I
- NAD + CoA + 4MOP → NADH + CO2 + Isovaleryl-CoA in the cytosol. 4-methyl-2-oxopentanoate:NAD+ oxidoreductase (CoA-mehtylpropanoylating) (EC 1.2.1.25), no gene assigned.

superpathway of ergosterol biosynthesis I
- NADP + 2 PPi + H+ + Supraene → NADPH + 2 Farnesyldiphosphate in the cytosol. Squalene synthase (EC 2.5.1.21), no gene assigned.